One subsystem of gapfilled_cpd00067_c0 (C-CoMP-STC/GEM-mit1002), a genome-scale metabolic model of an organism or community that the file does not name: 7 reactions and 4 genes.
The model file names no subsystems; reactions are grouped by the subsystem or pathway that their identifiers have in BiGG, VMH, KEGG or MetaCyc, so a group may be only a fragment of its pathway.

reaction | equation | compartment | EC | gene rule | PMID
ATP:4-amino-5-hydroxymethyl-2-methylpyrimidine 5-phosphotransferase | ATP + Toxopyrimidine -> ADP + H+ + 4-Amino-5-phosphomethyl-2-methylpyrimidine | cytosol | 2.7.1.49 | 91 | -
ATP:4-amino-2-methyl-5-phosphomethylpyrimidine phosphotransferase | ATP + H+ + 4-Amino-5-phosphomethyl-2-methylpyrimidine -> ADP + 4-Amino-2-methyl-5-diphosphomethylpyrimidine | cytosol | 2.7.4.7 | 91 | -
2-methyl-4-amino-5-hydroxymethylpyrimidine-diphosphate:4-methyl-5-(2-phosphoethyl)-thiazole 2-methyl-4-aminopyridine-5-methenyltransferase | 4-Methyl-5--2-phosphoethyl-thiazole + 4-Amino-2-methyl-5-diphosphomethylpyrimidine -> PPi + Thiamine phosphate | cytosol | 2.5.1.3 | 91 | -
ATP:thiamin-phosphate phosphotransferase | ATP + H+ + Thiamine phosphate -> ADP + TPP | cytosol | 2.7.4.16 | 2605 | -
thiamine-phosphate diphosphorylase | 2 H+ + 4-Amino-2-methyl-5-diphosphomethylpyrimidine + 2-(2-Carboxy-4-methylthiazol-5-yl)ethyl phosphate -> CO2 + PPi + Thiamine phosphate | cytosol | 2.5.1.3 | 91 | -
thiC (gene name) | S-Adenosyl-L-methionine + AIR <-> Formate + L-Methionine + H+ + CO + 4-Amino-5-phosphomethyl-2-methylpyrimidine + 5'-Deoxyadenosine | cytosol | 4.1.99.17 | 92 | -
1-Deoxy-D-xylulose-5-phosphate pyruvate-lyase (carboxylating) | Pyruvate + H+ + Glyceraldehyde3-phosphate -> CO2 + 1-deoxy-D-xylulose5-phosphate | cytosol | 2.2.1.7 | 2603 | -

Genes: 91, 2603, 2605, 92

Subsystem: Thiamine metabolism